KBase model GCF_000442645.1: genome-scale metabolic model of Corynebacterium maris DSM 45190

The model has 1041 reactions, 1007 metabolites and 649 genes. Metabolites by compartment: cytosol 926, extracellular space 81.
The model file names no subsystems; reactions are grouped by the subsystem or pathway that their identifiers have in BiGG, VMH, KEGG or MetaCyc, so a group may be only a fragment of its pathway.

Subsystems (reactions, genes):
- Reactions with no subsystem: 186, 167
- Exchange and demand reactions: 83, 0
- Glycerophospholipid metabolism: 72, 9
- Transport: 53, 47
- Purine metabolism: 52, 46
- Pyrimidine metabolism: 32, 30
- Transport, Inner Membrane: 27, 27
- Porphyrin and chlorophyll metabolism: 21, 14
- Arginine and proline metabolism: 19, 15
- Phenylalanine, tyrosine and tryptophan biosynthesis: 19, 18
- Lipopolysaccharide biosynthesis: 18, 0
- Glycolysis / Gluconeogenesis: 17, 23
- Glycine, serine and threonine metabolism: 17, 23
- Cysteine and methionine metabolism: 16, 13
- Ubiquinone and other terpenoid-quinone biosynthesis: 15, 8
- Folate biosynthesis: 13, 9
- Terpenoid backbone biosynthesis: 13, 9
- Fatty acid biosynthesis: 13, 10
- Oxidative Phosphorylation: 12, 19
- Valine, leucine and isoleucine degradation: 12, 14
- Histidine metabolism: 12, 18
- Pentose phosphate pathway: 12, 12
- Citrate cycle (TCA cycle): 11, 8
- Pantothenate and CoA biosynthesis: 11, 10
- Fatty acid elongation: 11, 8
- Alanine, aspartate and glutamate metabolism: 11, 14
- Nicotinate and nicotinamide metabolism: 10, 9
- Amino sugar and nucleotide sugar metabolism: 10, 11
- Lipopolysaccharide Biosynthesis / Recycling: 10, 0
- Benzoate degradation: 9, 10
- Riboflavin metabolism: 9, 5
- Valine, leucine and isoleucine biosynthesis: 9, 8
- One carbon pool by folate: 8, 5
- Starch and sucrose metabolism: 8, 5
- Peptidoglycan biosynthesis: 7, 6
- Inorganic Ion Transport and Metabolism: 7, 17
- Vitamin B6 metabolism: 7, 5
- Thiamine metabolism: 7, 7
- Lysine biosynthesis: 7, 6
- Pyruvate metabolism: 6, 5
- Glyoxylate and dicarboxylate metabolism: 6, 15
- Streptomycin biosynthesis: 5, 4
- Fatty Acid Degradation: 5, 10
- Propanoate metabolism: 5, 5
- Pentose and glucuronate interconversions: 5, 6
- Cofactor and Prosthetic Group Biosynthesis: 4, 6
- Galactose metabolism: 4, 7
- beta-Alanine metabolism: 4, 10
- Carotenoid biosynthesis: 3, 1
- Methane metabolism: 3, 3
- Inositol phosphate metabolism: 3, 2
- Fructose and mannose metabolism: 3, 3
- Nitrogen metabolism: 3, 2
- Citric Acid Cycle: 3, 3
- D-Glutamine and D-glutamate metabolism: 3, 3
- Glutathione metabolism: 3, 6
- Naphthalene degradation: 3, 2
- Transport, extracellular: 3, 2
- Glycerolipid metabolism: 3, 8
- Cysteine Metabolism: 2, 4
- Phenylalanine metabolism: 2, 3
- Alternate Carbon Metabolism: 2, 3
- Taurine and hypotaurine metabolism: 2, 2
- catechol degradation to beta-ketoadipate: 2, 3
- Carbon fixation in photosynthetic organisms: 2, 2
- Aminobenzoate degradation: 2, 3
- Sulfur metabolism: 2, 1
- superpathway of chorismate metabolism: 2, 1
- Lysine degradation: 2, 3
- Tryptophan metabolism: 2, 2
- Lipids: 2, 1
- adenosylcobalamin biosynthesis II (aerobic): 2, 2
- D-Alanine metabolism: 2, 1
- aerobic respiration I (cytochrome c): 2, 3
- Synthesis and degradation of ketone bodies: 2, 5
- long-chain fatty acid activation: 2, 4
- Lipid A-core biosynthesis (E. coli K-12): 2, 0
- Fatty acid synthesis: 2, 0
- (aminomethyl)phosphonate degradation: 1, 1
- Polycyclic aromatic hydrocarbon degradation: 1, 2
- Transport, Vacuolar: 1, 0
- Purine and Pyrimidine Biosynthesis: 1, 1
- Butirosin and neomycin biosynthesis: 1, 1
- Teichoic acid biosynthesis: 1, 1
- Peptidoglycan Metabolism: 1, 3
- Tyrosine metabolism: 1, 1
- Lipoic acid metabolism: 1, 1
- superoxide radicals degradation: 1, 2
- TCA cycle VII (acetate-producers): 1, 1
- Dioxin degradation: 1, 2
- Oxidoreduction of electron transfer metabolites: 1, 3
- Alanine and Aspartate Metabolism: 1, 1
- heterolactic fermentation: 1, 1
- ATP biosynthesis: 1, 6
- Butanoate metabolism: 1, 4
- ophiobolin F biosynthesis: 1, 1
- enterobacterial common antigen biosynthesis: 1, 1
- Quinone Biosynthesis: 1, 1
- Selenocompound metabolism: 1, 1
- pyruvate fermentation to hexanol (engineered): 1, 1
- Carbon fixation pathways in prokaryotes: 1, 2
- superpathway of cytosolic glycolysis (plants), pyruvate dehydrogenase and TCA cycle: 1, 1
- Styrene degradation: 1, 1
- trehalose biosynthesis I: 1, 1
- Nucleotide Metabolism: 1, 1
- superpathway of histidine, purine, and pyrimidine biosynthesis: 1, 1
- Transport, Outer Membrane Porin: 1, 1
- Respiration: 1, 1
- sedoheptulose bisphosphate bypass: 1, 1
- superpathway of purine nucleotides de novo biosynthesis II: 1, 1
- pentose phosphate pathway (oxidative branch) I: 1, 2
- Fatty acid activation: 1, 4
- Toluene degradation: 1, 0
- L-isoleucine degradation I: 1, 0
- Valine, leucine, and isoleucine metabolism: 1, 0
- L-lysine biosynthesis I: 1, 0
- L-leucine degradation I: 1, 0
- superpathway of (Kdo)2-lipid A biosynthesis: 1, 0

Biomass reaction GramNegativeBiomass auto biomass: 35.5403 H2O + 40.1102 ATP + 0.00309647 NAD + 0.00309647 NADP + 0.00309647 CoA + 0.00309647 FAD + 0.00309647 Pyridoxal phosphate + 0.00309647 S-Adenosyl-L-methionine + 0.219088 L-Glutamate + 0.00309647 Heme + 0.00309647 Mn2+ + 0.50987 Glycine + 0.00309647 Zn2+ + 0.427934 L-Alanine + 0.135407 GTP + 0.285438 L-Lysine + 0.200831 L-Aspartate + 0.00309647 GSH + 0.00309647 Sulfate + 0.246697 L-Arginine + 0.0841036 CTP + 0.219088 L-Glutamine + 0.179456 L-Serine + 0.00309647 TPP + 0.00309647 Cu2+ + 0.127801 L-Methionine + 0.0908319 UTP + 0.00309647 Ca2+ + 0.0472019 L-Tryptophan + 0.154519 L-Phenylalanine + 0.120677 L-Tyrosine + 0.0761465 L-Cysteine + 0.00309647 Tetrahydrofolate + 0.00309647 Cl- + 0.375389 L-Leucine + 0.0107 dATP + 0.00309647 Putrescine + 0.0792636 L-Histidine + 0.184355 L-Proline + 0.200831 L-Asparagine + 0.00309647 Co2+ + 0.352233 L-Valine + 0.211073 L-Threonine + 0.00309647 Calomide + 0.00309647 10-Formyltetrahydrofolate + 0.00309647 K+ + 0.00309647 Riboflavin + 0.0213359 dGTP + 0.00309647 Mg + 0.00309647 Spermidine + 0.241799 L-Isoleucine + 0.00309647 5-Methyltetrahydrofolate + 0.0213359 dCTP + 0.0107 TTP + 0.00309647 Siroheme + 0.0250106 Bactoprenyl diphosphate + 0.00309647 Fe2+ + 0.00309647 fe3 + 0.00309647 ACP + 0.00309647 2-Demethylmenaquinone 8 + 0.0250106 core oligosaccharide lipid A + 0.00309647 Menaquinone 8 + 0.010648 phosphatidylethanolamine dioctadecanoyl + 0.010648 Phosphatidylglycerol dioctadecanoyl + 0.00309647 Ubiquinone-8 + 0.0250106 Peptidoglycan polymer (n subunits) + 0.010648 Diisoheptadecanoylphosphatidylethanolamine + 0.010648 Dianteisoheptadecanoylphosphatidylethanolamine + 0.010648 Diisoheptadecanoylphosphatidylglycerol + 0.010648 Dianteisoheptadecanoylphosphatidylglycerol + 0.010648 Stearoylcardiolipin (B. subtilis) + 0.010648 Isoheptadecanoylcardiolipin (B. subtilis) + 0.010648 Anteisoheptadecanoylcardiolipin (B. subtilis) + Protein biosynthesis + DNA replication + RNA transcription => 40 ADP + 39.9969 Phosphate + 0.48459 PPi + 40 H+ + 0.00309647 Dimethylbenzimidazole + 0.00309647 Cobinamide + Biomass + 0.00309647 apo-ACP + 0.0250106 Peptidoglycan polymer (n-1 subunits)